One carbon pool by folate - Brucella suis bv. 1
KEGG pathway bsf00670
Organism: Brucella suis bv. 1 (Prokaryotes > Bacteria > Alphaproteobacteria > Brucella)
Projected from a reference pathway through KEGG orthologs, so not all of it need apply to this organism.
Class: Metabolism > Metabolism of cofactors and vitamins

Betaine biosynthesis, choline => betaine (module M00555, complete in this genome):
(1) Choline => Betaine aldehyde. Choline + Acceptor <=> Betaine aldehyde + Reduced acceptor (R01025, EC 1.1.99.1). Catalysed by choline dehydrogenase: betA (BSS2_I0537).
(2) Betaine aldehyde => Betaine. Betaine aldehyde + NAD+ + H2O <=> Betaine + NADH + 2 H+ (R02565, EC 1.2.1.8). Catalysed by betaine-aldehyde dehydrogenase: betB (BSS2_I0536). Alternatively: Betaine aldehyde + NADP+ + H2O <=> Betaine + NADPH + 2 H+ (R02566, EC 1.2.1.8). Catalysed by betaine-aldehyde dehydrogenase: betB.

C1-unit interconversion, prokaryotes (module M00140, partly present):
(1) Tetrahydrofolate <=> 5,10-Methylenetetrahydrofolate. 5,10-Methylenetetrahydrofolate + Glycine + H2O <=> Tetrahydrofolate + L-Serine (R00945, EC 2.1.2.1). Catalysed by glycine hydroxymethyltransferase: glyA (BSS2_I0747).
(2) 5,10-Methylenetetrahydrofolate <=> 5,10-Methenyltetrahydrofolate. 5,10-Methylenetetrahydrofolate + NADP+ <=> 5,10-Methenyltetrahydrofolate + NADPH (R01220, EC 1.5.1.5). Catalysed by methylenetetrahydrofolate dehydrogenase (NADP+) / methenyltetrahydrofolate cyclohydrolase: BSS2_II0742.
(3) 5,10-Methenyltetrahydrofolate <=> 10-Formyltetrahydrofolate. 5,10-Methenyltetrahydrofolate + H2O <=> 10-Formyltetrahydrofolate + H+ (R01655, EC 3.5.4.9). Catalysed by methylenetetrahydrofolate dehydrogenase (NADP+) / methenyltetrahydrofolate cyclohydrolase: BSS2_II0742.
(4) 10-Formyltetrahydrofolate <=> Tetrahydrofolate. Reaction R00943. No gene is listed for this step.

Methionine degradation (module M00035, partly present):
(1) L-Methionine => S-Adenosyl-L-methionine. Orthophosphate + Diphosphate + S-Adenosyl-L-methionine <=> ATP + L-Methionine + H2O (R00177, EC 2.5.1.6). Catalysed by S-adenosylmethionine synthetase: metK (BSS2_I2094).
(2) S-Adenosyl-L-methionine => S-Adenosyl-L-homocysteine. Reaction R04858. No gene is listed for this step.
(3) S-Adenosyl-L-homocysteine => L-Homocysteine. S-Adenosyl-L-homocysteine + H2O <=> Adenosine + L-Homocysteine (R00192, EC 3.13.2.1). Catalysed by adenosylhomocysteinase: ahcY (BSS2_I2031).
(4) L-Serine + L-Homocysteine => L-Cystathionine. Reaction R01290. No gene is listed for this step.

Further reactions:
- 5-Methyltetrahydrofolate <=> Tetrahydrofolate. 5-Methyltetrahydrofolate + L-Homocysteine <=> Tetrahydrofolate + L-Methionine (R00946, EC 2.1.1.13). Catalysed by 5-methyltetrahydrofolate--homocysteine methyltransferase: metH (BSS2_I0185).
- Tetrahydrofolate <=> 5,10-Methylenetetrahydrofolate. [Protein]-S8-aminomethyldihydrolipoyllysine + Tetrahydrofolate <=> Dihydrolipoylprotein + 5,10-Methylenetetrahydrofolate + Ammonia (R04125, EC 2.1.2.10). Catalysed by glycine cleavage system T protein (aminomethyltransferase): gcvT (BSS2_II0690).
- 5,10-Methylenetetrahydrofolate <=> Dihydrofolate. dUMP + 5,10-Methylenetetrahydrofolate <=> Dihydrofolate + dTMP (R02101, EC 2.1.1.45). Catalysed by thymidylate synthase: thyA (BSS2_I1359).
- Dihydrofolate <=> Tetrahydrofolate. Tetrahydrofolate + NAD+ <=> Dihydrofolate + NADH + H+ (R00936, EC 1.5.1.3). Catalysed by dihydrofolate reductase: folA (BSS2_I1358).
- Dihydrofolate <=> Tetrahydrofolate. Tetrahydrofolate + NADP+ <=> Dihydrofolate + NADPH + H+ (R00939, EC 1.5.1.3). Catalysed by dihydrofolate reductase: folA.
- 5,10-Methylenetetrahydrofolate => 5-Methyltetrahydrofolate. 5-Methyltetrahydrofolate + NAD+ <=> 5,10-Methylenetetrahydrofolate + NADH + H+ (R07168, EC 1.5.1.54). Catalysed by methylenetetrahydrofolate reductase (NADH): BSS2_I1408.
- 5,10-Methenyltetrahydrofolate => Folinic acid. Folinic acid <=> 5,10-Methenyltetrahydrofolate + H2O (R02300, EC 2.1.2.10). Catalysed by glycine cleavage system T protein (aminomethyltransferase): gcvT.
- Folinic acid => 5,10-Methenyltetrahydrofolate. ATP + Folinic acid + H+ <=> ADP + Orthophosphate + 5,10-Methenyltetrahydrofolate (R02301, EC 6.3.3.2). Catalysed by 5-formyltetrahydrofolate cyclo-ligase: BSS2_I1668.
- 5,10-Methenyltetrahydrofolate => Tetrahydrofolate. 5'-Phosphoribosylglycinamide + 5,10-Methenyltetrahydrofolate + H2O <=> 5'-Phosphoribosyl-N-formylglycinamide + Tetrahydrofolate (R04326, EC 2.1.2.2). Catalysed by phosphoribosylglycinamide formyltransferase 1: purN (BSS2_I0691).
- 10-Formyltetrahydrofolate => Tetrahydrofolate. 10-Formyltetrahydrofolate + H2O <=> Formate + Tetrahydrofolate (R00944, EC 3.5.1.10). Catalysed by formyltetrahydrofolate deformylase: purU (BSS2_II0861).
- 10-Formyltetrahydrofolate <=> Tetrahydrofolate. 10-Formyltetrahydrofolate + 5'-Phosphoribosylglycinamide <=> Tetrahydrofolate + 5'-Phosphoribosyl-N-formylglycinamide (R04325, EC 2.1.2.2). Catalysed by phosphoribosylglycinamide formyltransferase 1: purN.
- 10-Formyltetrahydrofolate <=> Tetrahydrofolate. 10-Formyltetrahydrofolate + 1-(5'-Phosphoribosyl)-5-amino-4-imidazolecarboxamide <=> Tetrahydrofolate + 1-(5'-Phosphoribosyl)-5-formamido-4-imidazolecarboxamide (R04560, EC 2.1.2.3). Catalysed by phosphoribosylaminoimidazolecarboxamide formyltransferase / IMP cyclohydrolase: purH (BSS2_I1757).
- Folate => Tetrahydrofolate. Tetrahydrofolate + 2 NAD+ <=> Folate + 2 NADH + 2 H+ (R00937, EC 1.5.1.3). Catalysed by dihydrofolate reductase: folA.
- Folate => Tetrahydrofolate. Tetrahydrofolate + 2 NADP+ <=> Folate + 2 NADPH + 2 H+ (R00940, EC 1.5.1.3). Catalysed by dihydrofolate reductase: folA.
- Folate <=> Dihydrofolate. Dihydrofolate + NAD+ <=> Folate + NADH + H+ (R02235, EC 1.5.1.3). Catalysed by dihydrofolate reductase: folA.
- Folate <=> Dihydrofolate. Dihydrofolate + NADP+ <=> Folate + NADPH + H+ (R02236, EC 1.5.1.3). Catalysed by dihydrofolate reductase: folA.

Other genes on the map:
- gcvP (BSS2_II0688): gcvP [K00281; EC 1.4.4.2]
- lpdA-1 (BSS2_I1095): dihydrolipoamide dehydrogenase [K00382; EC 1.8.1.4]
- lpdA-2 (BSS2_I1854): lpdA-2 [K00382; EC 1.8.1.4]
- lpdA-3 (BSS2_II0502): lpdA-3 [K00382; EC 1.8.1.4]
- gcvH (BSS2_II0689): gcvH [K02437]

Modules complete in this genome:
- Tetrahydrofolate biosynthesis, GTP => THF (M00126)
- Betaine biosynthesis, choline => betaine (M00555)
- Glycine cleavage system (M00621)
